Glycolysis / gluconeogenesis in Saccharomyces cerevisiae S288C
Subsystem of The Consensus Genome-Scale Metabolic Model of Yeast (hongzhonglu/AlphaGEM), a genome-scale metabolic model of Saccharomyces cerevisiae S288C. It holds 35 reactions and 46 genes.

1. mitochondrial alcohol dehydrogenase (rhea_25290_m), EC 1.1.1.1
   acetaldehyde + H+ + NADH -> ethanol + NAD  (mitochondrion)
   Genes: ADH4 or ADH3
   Evidence: PMID 12499363
   KEGG R00754; MetaNetX MNXR95725

2. aldehyde dehydrogenase (acetylaldehyde, NAD) (rhea_25294_m), EC 1.2.1.5
   acetaldehyde + H2O + NAD -> acetate + 2 H+ + NADH  (mitochondrion)
   Genes: ALD4
   Evidence: PMID 15256563
   KEGG R00710; MetaNetX MNXR95749

3. D-fructose 1-phosphate D-glyceraldehyde-3-phosphate-lyase (rhea_30851_c), EC 4.1.2.13
   D-fructose 1-phosphate <-> D-glyceraldehyde + dihydroxyacetone phosphate  (cytoplasm)
   Genes: FBA1
   KEGG R02568; MetaNetX MNXR99460

4. fructose-bisphosphate aldolase (r_0450), EC 4.1.2.13
   D-fructose 1,6-bisphosphate <-> dihydroxyacetone phosphate + glyceraldehyde 3-phosphate  (cytoplasm)
   Genes: FBA1
   Evidence: PMID 8435847
   MetaNetX MNXR124532

5. sedoheptulose 1,7-bisphosphate D-glyceraldehyde-3-phosphate-lyase (rhea_30167_c), EC 4.1.2.13
   sedoheptulose 1,7-bisphosphate <-> D-erythrose 4-phosphate + dihydroxyacetone phosphate  (cytoplasm)
   Genes: FBA1
   KEGG R01829; MetaNetX MNXR99461

6. triose-phosphate isomerase (rhea_18585_c), EC 5.3.1.1
   dihydroxyacetone phosphate <-> glyceraldehyde 3-phosphate  (cytoplasm)
   Genes: TPI1
   Evidence: PMID 6759603
   KEGG R01015; MetaNetX MNXR104918

7. glyceraldehyde-3-phosphate dehydrogenase (rhea_10300_c), EC 1.2.1.12
   glyceraldehyde 3-phosphate + NAD + phosphate <-> 1,3-bisphospho-D-glycerate + H+ + NADH  (cytoplasm)
   Genes: TDH3 or TDH1 or TDH2
   Evidence: PMID 3905788
   KEGG R01061; MetaNetX MNXR100040

8. diphosphoglyceromutase (rhea_17765_c), EC 5.4.2.11
   1,3-bisphospho-D-glycerate <-> 2,3-bisphospho-D-glyceric acid + H+  (cytoplasm)
   Genes: GPM1
   Evidence: PMID 6313356
   KEGG R01662; MetaNetX MNXR107112

9. phosphoglycerate kinase (rhea_14801_c), EC 2.7.2.3
   1,3-bisphospho-D-glycerate + ADP <-> 3-phosphonato-D-glycerate(3-) + ATP  (cytoplasm)
   Genes: PGK1
   Evidence: PMID 6347186
   KEGG R01512; MetaNetX MNXR102538

10. phosphoglycerate mutase (rhea_15901_c), EC 5.4.2.11
   3-phosphonato-D-glycerate(3-) <-> 2-phospho-D-glyceric acid  (cytoplasm)
   Genes: YOR283W or GPM1
   Evidence: PMID 3033435
   KEGG R01518; MetaNetX MNXR102547

11. enolase (rhea_10164_c), EC 4.2.1.11
   2-phospho-D-glyceric acid <-> H2O + phosphoenolpyruvate  (cytoplasm)
   Genes: ERR2 or ENO1 or ENO2 or ERR3 or ERR1
   Evidence: PMID 7520111
   KEGG R00658; MetaNetX MNXR97932

12. pyruvate kinase (rhea_18157_c), EC 2.7.1.40
   ADP + H+ + phosphoenolpyruvate -> ATP + pyruvate  (cytoplasm)
   Genes: CDC19 or PYK2
   Evidence: PMID 6185493
   KEGG R00200; MetaNetX MNXR103371

13. pyruvate decarboxylase (rhea_45484_c), EC 4.1.1.-, 4.1.1.1, 4.1.1.43, 4.1.1.74
   H+ + pyruvate -> acetaldehyde + carbon dioxide  (cytoplasm)
   Genes: PDC6 or PDC1 or PDC5
   KEGG R00224; MetaNetX MNXR103379

14. aldehyde dehydrogenase (acetaldehyde, NADP) (rhea_25298_c), EC 1.2.1.4
   acetaldehyde + H2O + NADP(+) -> acetate + 2 H+ + NADPH  (cytoplasm)
   Genes: ALD6
   Evidence: PMID 15256563
   KEGG R00711; MetaNetX MNXR95750

15. pyruvate decarboxylase (acetoin-forming) (r_0960), EC 4.1.1.-, 4.1.1.1, 4.1.1.43, 4.1.1.74
   acetaldehyde + H+ + pyruvate -> (R)-acetoin + carbon dioxide  (cytoplasm)
   Genes: PDC6 or PDC1 or PDC5
   Evidence: PMID 12902239
   MetaNetX MNXR103380

16. alcohol dehydrogenase, (acetaldehyde to ethanol) (r_2115), EC 1.1.1.1
   acetaldehyde + H+ + NADH -> ethanol + NAD  (cytoplasm)
   Genes: ADH5 or ADH1
   Evidence: PMID 12499363
   KEGG R00754; MetaNetX MNXR95725

17. alcohol dehydrogenase (ethanol to acetaldehyde) (rhea_25290_c), EC 1.1.1.1
   ethanol + NAD -> acetaldehyde + H+ + NADH  (cytoplasm)
   Genes: ADH2
   Evidence: PMID 12702265
   KEGG R00754; MetaNetX MNXR95725

18. acetaldehyde dehydrogenase (rhea_25294_c), EC 1.2.1.3
   acetaldehyde + H2O + NAD -> acetate + 2 H+ + NADH  (cytoplasm)
   Genes: HFD1 or ALD2 or ALD5 or ALD4
   KEGG R00710; MetaNetX MNXR95749
   Note: MetaNetX ID curated (PR #220) | KEGG ID curated (PR #220) | model.S(601,851) curated (PR #222)

19. hexokinase (D-fructose:ATP) (rhea_16125_c), EC 2.7.1.1
   ATP + D-fructose -> ADP + D-fructose 6-phosphate + H+  (cytoplasm)
   Genes: NGK1 or HXK1 or HXK2
   KEGG R00760; MetaNetX MNXR106668

20. glucose-6-phosphate isomerase (r_0467), EC 5.3.1.9
   D-glucose 6-phosphate <-> D-fructose 6-phosphate  (cytoplasm)
   Genes: PGI1
   Evidence: PMID 8435847
   KEGG R00771; MetaNetX MNXR106678
   Note: alternative MetaNetX ID MNXR130328 (PR #220)

21. phosphofructokinase (rhea_16109_c), EC 2.7.1.11
   ATP + D-fructose 6-phosphate -> ADP + D-fructose 1,6-bisphosphate + H+  (cytoplasm)
   Genes: PFK1 and PFK2
   Evidence: PMID 3007939
   KEGG R00756; MetaNetX MNXR106666

22. fructose-bisphosphatase (rhea_11064_c), EC 3.1.3.11
   D-fructose 1,6-bisphosphate + H2O -> D-fructose 6-phosphate + phosphate  (cytoplasm)
   Genes: FBP1
   KEGG R00762; MetaNetX MNXR106670
   Note: alternative MetaNetX ID MNXR144209 (PR #220)

23. hexokinase (D-glucose:ATP) (rhea_17825_c), EC 2.7.1.1, 2.7.1.2
   ATP + D-glucose -> ADP + D-glucose 6-phosphate + H+  (cytoplasm)
   Genes: NGK1 or GLK1 or HXK1 or HXK2 or EMI2
   Evidence: PMID 6394965
   KEGG R00299; MetaNetX MNXR100612

24. hexokinase (D-mannose:ATP) (rhea_11028_c), EC 2.7.1.1
   ATP + D-mannose -> ADP + D-mannose 6-phosphate + H+  (cytoplasm)
   Genes: NGK1 or HXK1 or HXK2
   KEGG R01326; MetaNetX MNXR95795

25. phosphoenolpyruvate carboxykinase (rhea_18617_c), EC 4.1.1.49
   ATP + oxaloacetate -> ADP + carbon dioxide + phosphoenolpyruvate  (cytoplasm)
   Genes: PCK1
   KEGG R00341; MetaNetX MNXR103099

26. pyruvate dehydrogenase (rhea_28042_m), EC 1.2.4.1, 1.8.1.4, 2.3.1.12
   coenzyme A + NAD + pyruvate -> acetyl-CoA + carbon dioxide + NADH  (mitochondrion)
   Genes: PDB1 and PDA1 and LPD1 and PDX1 and LAT1
   Evidence: PMID 8433986
   KEGG R00209; MetaNetX MNXR102425

27. ATP:D-fructose 6-phosphotransferase (r_4283), EC 2.7.1.1
   ATP + D-fructose -> ADP + H+ + beta-D-Fructose 6-phosphate  (cytoplasm)
   Genes: NGK1
   KEGG R00867; MetaNetX MNXR100614
   Note: added after new annotation (PR #142)

28. ATP:alpha-D-glucose 6-phosphotransferase (rhea_36495_c), EC 2.7.1.1
   ATP + alpha-D-Glucose -> ADP + H+ + alpha-D-Glucose 6-phosphate  (cytoplasm)
   Genes: NGK1
   KEGG R01786; MetaNetX MNXR100284
   Note: added after new annotation (PR #142)

29. alpha-D-Glucose 6-phosphate ketol-isomerase (rhea_16249_c), EC 5.1.3.15
   alpha-D-Glucose 6-phosphate <-> beta-D-Glucose 6-phosphate  (cytoplasm)
   Genes: YMR099C
   KEGG R02739; MetaNetX MNXR99911
   Note: added after new annotation (PR #142)

30. ATP:D-glucosamine 6-phosphotransferase (rhea_10948_c), EC 2.7.1.1
   ATP + D-Glucosamine -> ADP + alpha-D-glucosamine 6-phosphate + H+  (cytoplasm)
   Genes: NGK1
   KEGG R01961; MetaNetX MNXR100613
   Note: added after new annotation (PR #142)

31. ATP:D-fructose 6-phosphotransferase (r_4287), EC 2.7.1.1
   ATP + beta-D-Fructose -> ADP + H+ + beta-D-Fructose 6-phosphate  (cytoplasm)
   Genes: NGK1
   KEGG R03920; MetaNetX MNXR95167
   Note: added after new annotation (PR #142)

32. D-glucose 1-epimerase (rhea_10264_c), EC 5.1.3.3
   alpha-D-Glucose <-> beta-D-Glucose  (cytoplasm)
   Genes: GAL10
   Rhea 10264; KEGG R01602; MetaNetX MNXR107082
   Note: New rxns from databases curation (PR #304)

33. ATP:beta-D-glucose 6-phosphotransferase (r_4284), EC 2.7.1.1
   ATP + beta-D-Glucose -> ADP + H+ + beta-D-Glucose 6-phosphate  (cytoplasm)
   Genes: NGK1
   KEGG R01600; MetaNetX MNXR107081
   Note: added after new annotation (PR #142)

34. phosphofructokinase (s7p) (rhea_31443_c), EC 2.7.1.11
   ATP + sedoheptulose 7-phosphate -> ADP + H+ + sedoheptulose 1,7-bisphosphate  (cytoplasm)
   Genes: PFK1 and PFK2
   KEGG R01843; MetaNetX MNXR102510

35. sedoheptulose bisphosphatase (rhea_17461_c), EC 3.1.3.37
   H2O + sedoheptulose 1,7-bisphosphate -> phosphate + sedoheptulose 7-phosphate  (cytoplasm)
   Genes: SHB17
   Evidence: PMID 21663798, 22672422
   KEGG R01845; MetaNetX MNXR104279
   Note: model.S(610,855) curated (PR #222)

Genes: ADH2, ADH4, ADH3, ALD6, ALD4, FBA1, GPM1, ERR2, ENO1, ENO2, ERR3, ERR1, FBP1, PGI1, TDH3, TDH1, TDH2, NGK1, HXK1, HXK2, GLK1, EMI2, PCK1, PFK1, PFK2, PGK1, YOR283W, PDC6, PDC1, PDC5, PDB1, PDA1, LPD1, PDX1, LAT1, CDC19, PYK2, TPI1, ADH5, ADH1, HFD1, ALD2, ALD5, SHB17, YMR099C, GAL10